Organism: Homo sapiens
Category: Metabolic

Description:
A triglyceride (TG, triacylglycerol, TAG, or triacylglyceride) is an ester derived from glycerol and three fatty acids. Triglycerides are the main constituents of body fat in humans and other animals, as well as vegetable fat. They are also present in the blood to enable the bidirectional transference of adipose fat and blood glucose from the liver, and are a major component of human skin oils. (Wikipedia) De novo biosynthesis of triglycerides is also known as the phosphatidic acid pathway, and it is mainly associated with the liver and adipose tissue. All membrane-localized enzymes are coloured dark green in the image. First, dihydroxyacetone phosphate (or glycerone phosphate) from glycolysis is used by the cytosolic enzyme glycerol-3-phosphate dehydrogenase [NAD(+)] to synthesize sn-glycerol 3-phosphate. Second, the mitochondrial outer membrane enzyme glycerol-3-phosphate acyltransferase esterifies an acyl-group to the sn-1 position of sn-glycerol 3-phosphate to form 1-acyl-sn-glycerol 3-phosphate (lysophosphatidic acid or LPA). The next three steps are localized to the endoplasmic reticulum membrane. The enzyme 1-acyl-sn-glycerol-3-phosphate acyltransferase converts LPA into phosphatidic acid (1,2-diacyl-sn-glycerol 3-phosphate) by esterifying an acyl-group to the sn-2 position of the glycerol backbone. Next, magnesium-dependent phosphatidate phosphatase catalyzes the conversion of phosphatidic acid into diacylglycerol. Last, the enzyme diacylglycerol O-acyltransferase synthesizes triacylglycerol from diacylglycerol and a fatty acyl-CoA.

Proteins:
Glycerol-3-phosphate acyltransferase 1, mitochondrial (GPAM, Q9HCL2); Glycerol-3-phosphate dehydrogenase [NAD(+)], cytoplasmic (GPD1, P21695); 1-acyl-sn-glycerol-3-phosphate acyltransferase alpha (AGPAT1, Q99943); Diacylglycerol O-acyltransferase 1 (DGAT1, O75907); Phosphatidate phosphatase LPIN1 (LPIN1, Q14693)

Metabolites:
Adrenoyl-CoA; Coenzyme A; DG(22:4(7Z,10Z,13Z,16Z)/18:3(9Z,12Z,15Z)/0:0); Dihydroxyacetone phosphate; Eicosapentaenoyl-CoA; Glycerol 3-phosphate; Hydrogen Ion; LPA(22:4(7Z,10Z,13Z,16Z)/0:0); NAD; NADH; PA(22:4(7Z,10Z,13Z,16Z)/18:3(9Z,12Z,15Z)); Phosphate; TG(22:4(7Z,10Z,13Z,16Z)/18:3(9Z,12Z,15Z)/20:5(5Z,8Z,11Z,14Z,17Z)); Water; alpha-Linolenoyl-CoA

Reactions and transport:
1. NADH + Dihydroxyacetone phosphate + Hydrogen Ion => NAD + Glycerol 3-phosphate; catalysed by Glycerol-3-phosphate dehydrogenase [NAD(+)], cytoplasmic (GPD1)
2. Glycerol 3-phosphate + Adrenoyl-CoA => Coenzyme A + LPA(22:4(7Z,10Z,13Z,16Z)/0:0); catalysed by Glycerol-3-phosphate acyltransferase 1, mitochondrial (GPAM)
3. LPA(22:4(7Z,10Z,13Z,16Z)/0:0) + alpha-Linolenoyl-CoA => Coenzyme A + PA(22:4(7Z,10Z,13Z,16Z)/18:3(9Z,12Z,15Z)); catalysed by 1-acyl-sn-glycerol-3-phosphate acyltransferase alpha (AGPAT1)
4. Water + PA(22:4(7Z,10Z,13Z,16Z)/18:3(9Z,12Z,15Z)) => DG(22:4(7Z,10Z,13Z,16Z)/18:3(9Z,12Z,15Z)/0:0) + Phosphate; catalysed by Phosphatidate phosphatase LPIN1 (LPIN1)
5. Eicosapentaenoyl-CoA + DG(22:4(7Z,10Z,13Z,16Z)/18:3(9Z,12Z,15Z)/0:0) => Coenzyme A + TG(22:4(7Z,10Z,13Z,16Z)/18:3(9Z,12Z,15Z)/20:5(5Z,8Z,11Z,14Z,17Z)); catalysed by Diacylglycerol O-acyltransferase 1 (DGAT1)

Linked pathways:
Glycolysis via Dihydroxyacetone phosphate

References:
PMID 18238778, PMID 21873652, PMID 16214399, PMID 8944226, PMID 24549054, PMID 7772607, PMID 14702039, PMID 17974005

Pathway: De Novo Triacylglycerol Biosynthesis TG(22:4(7Z,10Z,13Z,16Z)/18:3(9Z,12Z,15Z)/20:5(5Z,8Z,11Z,14Z,17Z)) (SMP0025393, PW026268)